One subsystem of 132 (SBRG/bigg_models), a genome-scale metabolic model of an organism or community that the file does not name: 14 reactions and 13 genes.

1. S-adenosylhomocysteine nucleosidase, EC 3.2.2.9
   H2O + S-Adenosyl-L-homocysteine -> Adenine + S-Ribosyl-L-homocysteine  (cytosol)
   Genes: ECED1_0166

2. S-ribosylhomocysteine cleavage enzyme, EC 4.4.1.21
   S-Ribosyl-L-homocysteine -> 4,5-dihydroxy-2,3-pentanedione + L-Homocysteine  (cytosol)
   Genes: ECED1_3141

3. 4,5-dihydroxy-2,3-pentanedione cyclization (spontaneous)
   4,5-dihydroxy-2,3-pentanedione -> (2R,4S)-2-methyl-2,4-dihydroxydihydrofuran-3-one  (cytosol)
   Genes: none (spontaneous)

4. (2R,4S)-2-methyl-2,3,3,4-tetrahydroxytetrahydrofuran synthesis (spontaneous)
   H2O + (2R,4S)-2-methyl-2,4-dihydroxydihydrofuran-3-one -> (2R,4S)-2-methyl-2,3,3,4-tetrahydroxytetrahydrofuran  (cytosol)
   Genes: none (spontaneous)

5. 4,5-dihydroxy-2,3-pentanedione cyclization (spontaneous)
   4,5-dihydroxy-2,3-pentanedione -> H2O + 4-hydroxy-5-methyl-3-2H-furanone  (cytosol)
   Genes: none (spontaneous)

6. Methionine synthase, EC 2.1.1.13
   5-Methyltetrahydrofolate + L-Homocysteine -> H+ + 5,6,7,8-Tetrahydrofolate + L-Methionine  (cytosol)
   Genes: ECED1_4725 or ECED1_4514

7. Methionine adenosyltransferase, EC 2.5.1.6
   ATP + H2O + L-Methionine -> S-Adenosyl-L-methionine + Phosphate + Diphosphate  (cytosol)
   Genes: ECED1_3405

8. Methionine oxidation (spontaneous)
   L-Methionine + Hydrogen peroxide -> H2O + L-Methionine Sulfoxide  (cytosol)
   Genes: none (spontaneous)

9. L-methionine-S-oxide reductase, EC 1.8.4.13, 1.8.4.14
   L-Methionine Sulfoxide + Reduced thioredoxin -> Oxidized thioredoxin + H2O + L-Methionine  (cytosol)
   Genes: (ECED1_5077 and ECED1_3014) or (ECED1_5077 and ECED1_4466)

10. Methionine oxidation 2 (spontaneous)
   L-Methionine + Hydrogen peroxide -> H2O + L-methionine-R-sulfoxide  (cytosol)
   Genes: none (spontaneous)

11. L-methionine-R-sulfoxide reductase, EC 1.8.4.14
   L-methionine-R-sulfoxide + Reduced thioredoxin -> Oxidized thioredoxin + H2O + L-Methionine  (cytosol)
   Genes: (ECED1_1983 and ECED1_3014) or (ECED1_1983 and ECED1_4466)

12. Homoserine O-succinyltransferase, EC 2.3.1.46
   L-Homoserine + Succinyl-CoA -> CoA + O-Succinyl-L-homoserine  (cytosol)
   Genes: ECED1_4720

13. O-succinylhomoserine lyase (L-cysteine), EC 2.5.1.48
   L-Cysteine + O-Succinyl-L-homoserine -> H+ + Succinate + L-Cystathionine  (cytosol)
   Genes: ECED1_4642

14. Cystathionine b-lyase, EC 4.4.1.8
   H2O + L-Cystathionine -> L-Homocysteine + Ammonium + Pyruvate  (cytosol)
   Genes: ECED1_1822 or ECED1_3658

Genes: ECED1_0166, ECED1_1822, ECED1_3658, ECED1_4720, ECED1_3405, ECED1_4725, ECED1_4514, ECED1_5077, ECED1_3014, ECED1_4466, ECED1_1983, ECED1_3141, ECED1_4642

Subsystem: Methionine Metabolism